One subsystem of Path2Models BMID000000140649, a genome-scale metabolic model of Desulfohalobium retbaense (strain DSM 5692): 2 reactions and 1 gene.
The model assigns no subsystems; reactions are grouped by the KEGG pathway of their KEGG reaction, so a group may be only a fragment of its pathway. Arrows are two-way because the pipeline did not curate directions.

1. 4-carboxymethylenebut-2-en-4-olide lactonohydrolase, EC 3.1.1.45
   H2O + trans-dienelactone <=> H(+) + maleylacetate  (intracellular)
   Genes: MetaCyc_GHRJ_1270_MONOMER
   KEGG R06838

2. 4-Carboxymethylenebut-2-en-4-olide lactonohydrolase, EC 3.1.1.45
   H2O + 4-carboxylatomethylenebut-2-en-4-olide <=> H(+) + maleylacetate  (intracellular)
   Genes: MetaCyc_GHRJ_1270_MONOMER
   KEGG R03893

Subsystem: Chlorocyclohexane and chlorobenzene degradation